One subsystem of OptFlux repository model iSS884, a genome-scale metabolic model of an organism that the file does not name: 6 reactions and 8 genes.

reaction | equation | compartment | EC | gene rule | PMID
Formate:NAD+ oxidoreductase | Formate_CH2O2 + NAD+_C21H28N7O14P2 -> CO2_CO2 + NADH_C21H29N7O14P2 | cytosol | - | (PICST_33765 or PICST_47526) or PICST_91526 | -
glycolaldehyde:NAD+ oxidoreductase | Glycolaldehyde_C2H4O2 + H2O_H2O + NAD+_C21H28N7O14P2 -> Glycolate_C2H4O3 + H+_H + NADH_C21H29N7O14P2 | cytosol | - | - | -
2-Phosphoglycolate phosphohydrolase | H2O_H2O + 2-Phosphoglycolate <-> Glycolate_C2H4O3 + Orthophosphate_H3PO4 | cytosol | - | PICST_84214 | -
Glycolate:oxygen 2-oxidoreductase | Glycolate_C2H4O3 + Oxygen_O2 -> H2O2_H2O2 + Glyoxylate_C2H2O3 | cytosol | - | - | -
(S)-malate:NAD+ oxidoreductase | NADH_C21H29N7O14P2 + Oxaloacetate_C4H4O5 + H+_H -> (S)-Malate_C4H6O5 + NAD+_C21H28N7O14P2 | peroxisome | - | (PICST_40132 or PICST_66451) or PICST_78343 | -
isocitrate glyoxylate-lyase (succinate-forming) | Isocitrate_C6H8O7 -> Succinate_C4H6O4 + Glyoxylate_C2H2O3 | peroxisome | - | PICST_62080 | -

Subsystem: Glyoxylate and dicarboxylate metabolism